Cardiolipin Biosynthesis CL(i-13:0/15:0/18:2(9Z,11Z)/i-21:0) (SMP0311854)

Organism: Mus musculus
Category: Metabolite Pathway / Metabolic

Reactions among these elements:
1. Dihydroxyacetone phosphate + NADH => Glycerol 3-phosphate + NAD; catalysed by Glycerol-3-phosphate dehydrogenase [NAD(+)], cytoplasmic (Gpd1)
2. Isotridecanoyl-CoA + Glycerol 3-phosphate => Coenzyme A + LysoPA(i-13:0/0:0); catalysed by Glycerol-3-phosphate acyltransferase

Proteins:
Glycerol-3-phosphate dehydrogenase [NAD(+)], cytoplasmic (Gpd1, P13707); Glycerol-3-phosphate dehydrogenase [NAD(+)], cytoplasmic (Gpd1, Q5DTS5); 1-Acyl-sn-glycerol-3-phosphate acyltransferase epsilon (Agpat5, Q9D1E8); 1-acyl-sn-glycerol-3-phosphate acyltransferase epsilon (Agpat5, Q8CGN6); Phosphatidate cytidylyltransferase 2 (Cds2, Q99L43); Phosphatidate cytidylyltransferase 2 (Cds2, Q6NSU1); CDP-diacylglycerol--glycerol-3-phosphate 3-phosphatidyltransferase, mitochondrial (Pgs1, Q8BHF7); CDP-diacylglycerol--glycerol-3-phosphate 3-phosphatidyltransferase, mitochondrial (Pgs1, Q8R4R7); Phosphatidylglycerophosphatase and protein-tyrosine phosphatase 1 (Ptpmt1, Q66GT5); Phosphatidylglycerophosphatase and protein-tyrosine phosphatase 1 (Ptpmt1, Q9D622); Glycerol-3-phosphate acyltransferase; Cardiolipin synthase

Genes in the diagram:
Gpam, Crls1

Metabolites:
CDP-DG(18:2(9Z,11Z)/i-21:0); Coenzyme A; Cytidine monophosphate; Cytidine triphosphate; Dihydroxyacetone phosphate; Glycerol 3-phosphate; Hydrogen Ion; Isotridecanoyl-CoA; LysoPA(i-13:0/0:0); NAD; NADH; Pentadecanoyl-CoA; PG(16:0/16:0); Phosphate; Pyrophosphate; Water

Description:
Cardiolipin (CL) is an important component of the inner mitochondrial membrane where it constitutes about 20% of the total lipid composition. It is essential for the optimal function of numerous enzymes that are involved in mitochondrial energy metabolism (Wikipedia). Cardiolipin biosynthesis occurs mainly in the mitochondria, but there also exists an alternative synthesis route for CDP-diacylglycerol that takes place in the endoplasmic reticulum. This second route may supplement this pathway. All membrane-localized enzymes are coloured dark green in the image. First, dihydroxyacetone phosphate (or glycerone phosphate) from glycolysis is used by the cytosolic enzyme glycerol-3-phosphate dehydrogenase [NAD(+)] to synthesize sn-glycerol 3-phosphate. Second, the mitochondrial outer membrane enzyme glycerol-3-phosphate acyltransferase esterifies an acyl-group to the sn-1 position of sn-glycerol 3-phosphate to form 1-acyl-sn-glycerol 3-phosphate (lysophosphatidic acid or LPA). Third, the enzyme 1-acyl-sn-glycerol-3-phosphate acyltransferase converts LPA into phosphatidic acid (PA or 1,2-diacyl-sn-glycerol 3-phosphate) by esterifying an acyl-group to the sn-2 position of the glycerol backbone. PA is then transferred to the inner mitochondrial membrane to continue cardiolipin synthesis. Fourth, magnesium-dependent phosphatidate cytidylyltransferase catalyzes the conversion of PA into CDP-diacylglycerol. Fifth, CDP-diacylglycerol--glycerol-3-phosphate 3-phosphatidyltransferase synthesizes phosphatidylglycerophosphate (PGP). Sixth, phosphatidylglycerophosphatase and protein-tyrosine phosphatase dephosphorylates PGP to form phosphatidylglycerol (PG). Last, cardiolipin synthase catalyzes the synthesis of cardiolipin by transferring a phosphatidyl group from a second CDP-diacylglycerol to PG. It requires a divalent metal cation cofactor.

References:
PMID 3027100, PMID 3755721, PMID 3015943, PMID 1721057, PMID 16682971, PMID 16141072